Organism: Homo sapiens
Category: Metabolic

Description:
A triglyceride (TG, triacylglycerol, TAG, or triacylglyceride) is an ester derived from glycerol and three fatty acids. Triglycerides are the main constituents of body fat in humans and other animals, as well as vegetable fat. They are also present in the blood to enable the bidirectional transference of adipose fat and blood glucose from the liver, and are a major component of human skin oils. (Wikipedia) De novo biosynthesis of triglycerides is also known as the phosphatidic acid pathway, and it is mainly associated with the liver and adipose tissue. All membrane-localized enzymes are coloured dark green in the image. First, dihydroxyacetone phosphate (or glycerone phosphate) from glycolysis is used by the cytosolic enzyme glycerol-3-phosphate dehydrogenase [NAD(+)] to synthesize sn-glycerol 3-phosphate. Second, the mitochondrial outer membrane enzyme glycerol-3-phosphate acyltransferase esterifies an acyl-group to the sn-1 position of sn-glycerol 3-phosphate to form 1-acyl-sn-glycerol 3-phosphate (lysophosphatidic acid or LPA). The next three steps are localized to the endoplasmic reticulum membrane. The enzyme 1-acyl-sn-glycerol-3-phosphate acyltransferase converts LPA into phosphatidic acid (1,2-diacyl-sn-glycerol 3-phosphate) by esterifying an acyl-group to the sn-2 position of the glycerol backbone. Next, magnesium-dependent phosphatidate phosphatase catalyzes the conversion of phosphatidic acid into diacylglycerol. Last, the enzyme diacylglycerol O-acyltransferase synthesizes triacylglycerol from diacylglycerol and a fatty acyl-CoA.

Reactions and transport:
1. NADH + Dihydroxyacetone phosphate + Hydrogen Ion => NAD + Glycerol 3-phosphate; catalyst: Glycerol-3-phosphate dehydrogenase [NAD(+)], cytoplasmic (GPD1)
2. Myristoleoyl-CoA + Glycerol 3-phosphate => Coenzyme A + LPA(14:1(9Z)/0:0); catalyst: Glycerol-3-phosphate acyltransferase 1, mitochondrial (GPAM)
3. LPA(14:1(9Z)/0:0) + cis-Vaccenoyl-CoA => Coenzyme A + PA(14:1(9Z)/18:1(11Z)); catalyst: 1-acyl-sn-glycerol-3-phosphate acyltransferase alpha (AGPAT1)
4. Water + PA(14:1(9Z)/18:1(11Z)) => DG(14:1(9Z)/18:1(11Z)/0:0) + Phosphate; catalyst: Phosphatidate phosphatase LPIN1 (LPIN1)
5. Osbondoyl-CoA + DG(14:1(9Z)/18:1(11Z)/0:0) => Coenzyme A + TG(14:1(9Z)/18:1(11Z)/22:5(4Z,7Z,10Z,13Z,16Z)); catalyst: Diacylglycerol O-acyltransferase 1 (DGAT1)

Linked pathways:
Glycolysis via Dihydroxyacetone phosphate

Proteins:
Glycerol-3-phosphate acyltransferase 1, mitochondrial (GPAM, Q9HCL2); Glycerol-3-phosphate dehydrogenase [NAD(+)], cytoplasmic (GPD1, P21695); 1-acyl-sn-glycerol-3-phosphate acyltransferase alpha (AGPAT1, Q99943); Diacylglycerol O-acyltransferase 1 (DGAT1, O75907); Phosphatidate phosphatase LPIN1 (LPIN1, Q14693)

Metabolites:
Coenzyme A; DG(14:1(9Z)/18:1(11Z)/0:0); Dihydroxyacetone phosphate; Glycerol 3-phosphate; Hydrogen Ion; LPA(14:1(9Z)/0:0); Myristoleoyl-CoA; NAD; NADH; Osbondoyl-CoA; PA(14:1(9Z)/18:1(11Z)); Phosphate; TG(14:1(9Z)/18:1(11Z)/22:5(4Z,7Z,10Z,13Z,16Z)); Water; cis-Vaccenoyl-CoA

References:
PMID 18238778, PMID 21873652, PMID 16214399, PMID 8944226, PMID 24549054, PMID 7772607, PMID 14702039, PMID 17974005

Pathway: De Novo Triacylglycerol Biosynthesis TG(14:1(9Z)/18:1(11Z)/22:5(4Z,7Z,10Z,13Z,16Z)) (SMP0020832, PW021707)